Lactobacillus herbarum strain TCF032-E4 (Tjmoutinho/Lactobacillus): Phenylalanine, tyrosine and tryptophan biosynthesis
Organism: Lactiplantibacillus herbarum
5 reactions and 6 genes.
The model file names no subsystems; reactions are grouped by the subsystem or pathway that their identifiers have in BiGG, VMH, KEGG or MetaCyc, so a group may be only a fragment of its pathway.

reaction | equation | compartment | EC | gene rule | PMID
rxn01268_c: Prephenate:NAD+ oxidoreductase(decarboxylating) | NAD + Prephenate => NADH + CO2 + p-hydroxyphenylpyruvate | cytosol | 1.3.1.12 | 1670446_._3_._peg_._2104 | -
rxn01269_c: Prephenate:NADP+ oxidoreductase(decarboxylating) | NADP + Prephenate => NADPH + CO2 + p-hydroxyphenylpyruvate | cytosol | 1.3.1.13 | 1670446_._3_._peg_._2104 | -
rxn01740_c: Shikimate:NADP+ 3-oxidoreductase | NADP + Shikimate <=> NADPH + H+ + 3-Dehydroshikimate | cytosol | 1.1.1.25, 1.1.1.282 | 1670446_._3_._peg_._2642 or 1670446_._3_._peg_._2645 or 1670446_._3_._peg_._2646 | -
rxn01255_c: 5-O-(1-Carboxyvinyl)-3-phosphoshikimate phosphate-lyase (chorismate-forming) | 5-O--1-Carboxyvinyl-3-phosphoshikimate => Phosphate + Chorismate | cytosol | 4.2.3.5 | 1670446_._3_._peg_._2107 | -
rxn02213_c: 3-Dehydroquinate hydro-lyase | 5-Dehydroquinate => H2O + 3-Dehydroshikimate | cytosol | 4.2.1.10 | 1670446_._3_._peg_._2641 | -

Genes: 1670446_._3_._peg_._2104, 1670446_._3_._peg_._2642, 1670446_._3_._peg_._2645, 1670446_._3_._peg_._2646, 1670446_._3_._peg_._2107, 1670446_._3_._peg_._2641